One subsystem of AGORA2 Salmonella enterica subsp enterica serovar Enteritidis str 648898 4 5, a genome-scale metabolic model of Salmonella enterica subsp enterica serovar Enteritidis str 648898 4 5, version 2.01: 29 reactions and 38 genes.

1. Methyltransferase, EC 2.1.1.-
   5 Methyltetrahydropteroyltri L glutamate + S-Adenosyl-L-homocysteine + proton <-> S-Adenosyl-L-methionine + Tetrahydropteroyltri L glutamate  (cytosol)
   Genes: WP_000154187.1 or SEEE9845_RS39840
   MetaNetX MNXR29256

2. S-adenosyl-L-methionine:S-adenosyl-L-methionine 3-amino-3-carboxypropyltransferase
   3 S-Adenosyl-L-methionine <-> 3 5-Methylthioadenosine + 4 proton + Nicotianamine  (cytosol)
   Genes: WP_001543196.1 or SEEE9845_RS34010

3. Adenosylhomocysteinase, EC 3.3.1.1
   S-Adenosyl-L-homocysteine + Water <-> Adenosine + L-homocysteine  (cytosol)
   Genes: WP_001007166.1
   MetaNetX MNXR578

4. Cystathionine Beta-Synthase, EC 4.2.1.22
   L-homocysteine + L-serine -> L-cystathionine + Water  (cytosol)
   Genes: 984220.3.2011_5.peg or 984220.3.3572_7.peg
   Rhea 10115; KEGG R01290; MetaNetX MNXR97019

5. cystathionine b-lyase, EC 4.4.1.8
   L-cystathionine + Water -> L-homocysteine + Ammonium + Pyruvate  (cytosol)
   Genes: 984220.3.2730_18.peg
   MetaNetX MNXR93712

6. Methionine Synthase, EC 2.1.1.13
   5-Methyltetrahydrofolate + L-homocysteine -> proton + L-methionine + 5,6,7,8-Tetrahydrofolate  (cytosol)
   Genes: 984220.3.4055.peg
   Rhea 11175; KEGG R00946; MetaNetX MNXR101481

7. Methionine Adenosyltransferase, EC 2.5.1.6
   ATP + Water + L-methionine -> S-Adenosyl-L-methionine + hydrogenphosphate + Diphosphate  (cytosol)
   Genes: SEEE9845_RS36910
   Rhea 21083; KEGG R00177; MetaNetX MNXR101407

8. methionine g lyase, EC 4.4.1.11
   Water + L-methionine -> 2-Oxobutanoate + Methanethiol + Ammonium  (cytosol)
   Genes: SEEE9845_RS32200
   MetaNetX MNXR83302

9. O-succinylhomoserine lyase (elimination), reversible, EC 4.2.99.9
   Water + O-Succinyl-L-homoserine <-> 2-Oxobutanoate + proton + Ammonium + Succinate  (cytosol)
   Genes: WP_000197216.1 or SEEE9845_RS45755 or SEEE9845_RS27495
   MetaNetX MNXR84197

10. O-succinylhomoserine lyase reversible, EC 4.2.99.9
   L-cysteine + O-Succinyl-L-homoserine <-> L-cystathionine + proton + Succinate  (cytosol)
   Genes: WP_000197216.1 or SEEE9845_RS45755 or SEEE9845_RS27495
   MetaNetX MNXR15065

11. L-methionine methanethiol-lyase
   L-methionine <-> 2-Aminobut-2-enoate + Methanethiol  (cytosol)
   Genes: SEEE9845_RS32200

12. L-methionine-S-oxide reductase, reversible, EC 1.8.4.13, 1.8.4.14
   L-Methionine Sulfoxide + Reduced thioredoxin <-> Water + L-methionine + Oxidized thioredoxin  (cytosol)
   Genes: SEEE9845_RS38790
   MetaNetX MNXR83306

13. cysteine synthase (Thiosulfate), EC 2.5.1.47
   O-Acetyl-L-serine + Reduced thioredoxin + thiosulfate(2-) <-> Acetate + L-cysteine + proton + Sulfite + Oxidized thioredoxin  (cytosol)
   Genes: WP_001543196.1 or SEEE9845_RS34010
   MetaNetX MNXR82091

14. Cysteine Desulfhydrase, EC 4.4.1.1
   L-cysteine + Water -> Hydrogen sulfide + Ammonium + Pyruvate  (cytosol)
   Genes: SEEE9845_RS37255 or WP_000130274.1
   MetaNetX MNXR82085

15. cysteine synthase, EC 2.5.1.47
   O-Acetyl-L-serine + Hydrogen sulfide -> Acetate + L-cysteine + proton  (cytosol)
   Genes: 984220.3.2011_5.peg or 984220.3.3572_7.peg
   MetaNetX MNXR30965

16. Cysteine Transaminase, EC 2.6.1.1, 2.6.1.3
   2-Oxoglutarate + L-cysteine <-> L-glutamate + 3-mercaptopyruvate  (cytosol)
   Genes: WP_000612080.1
   KEGG R00896; MetaNetX MNXR96990

17. 2-keto-4-methylthiobutyrate transamination, EC 2.6.1.5, 2.6.1.57
   2-keto-4-methylthiobutyrate + L-glutamate -> 2-Oxoglutarate + L-methionine  (cytosol)
   Genes: SEEE9845_RS26890
   KEGG R07396; MetaNetX MNXR95923

18. 3-Mercaptopyruvate:Cyanide Sulfurtransferase, EC 2.8.1.2
   3-mercaptopyruvate + Sulfite -> Pyruvate + thiosulfate(2-)  (cytosol)
   Genes: WP_000090727.1 or SEEE9845_RS40135
   Rhea 21743; KEGG R03105

19. 3-sulfolactate bisulfite-lyase
   3-Sulfolactate <-> proton + Pyruvate + Sulfite  (cytosol)
   Genes: WP_001237787.1 or SEEE9845_RS42280

20. 3-Mercaptolactate:NAD+ Oxidoreductase, EC 1.1.1.27
   3-Mercaptolactate + Nicotinamide adenine dinucleotide <-> proton + 3-mercaptopyruvate + Nicotinamide adenine dinucleotide - reduced  (cytosol)
   Genes: SEEE9845_RS33120
   MetaNetX MNXR69411

21. 3-Mercaptopyruvate Sulfurtransferase, EC 2.8.1.2
   hydrogen cyanide + 3-mercaptopyruvate -> proton + Pyruvate + thiocyanate  (cytosol)
   Genes: WP_000090727.1 or SEEE9845_RS40135
   KEGG R03106; MetaNetX MNXR101422

22. O-Acetyl-L-homoserine succinate-lyase (adding cysteine), EC 2.5.1.48
   O-Acetyl-L-homoserine + L-cysteine -> Acetate + L-cystathionine + proton  (cytosol)
   Genes: 984220.3.596.peg
   MetaNetX MNXR79604

23. 5 methyltetrahydropteroyltriglutamate homocysteine S methyltransferase, EC 2.1.1.14
   5 Methyltetrahydropteroyltri L glutamate + L-homocysteine -> L-methionine + Tetrahydropteroyltri L glutamate  (cytosol)
   Genes: 984220.3.3301_18.peg
   MetaNetX MNXR7613

24. S-adenosylhomocysteine nucleosidase reversible, EC 3.2.2.9
   S-Adenosyl-L-homocysteine + Water <-> Adenine + S-Ribosyl-L-homocysteine  (cytosol)
   Genes: SEEE9845_RS37465 and SEEE9845_RS37465
   MetaNetX MNXR579

25. S-ribosylhomocysteine cleavage enzyme, EC 4.4.1.21
   S-Ribosyl-L-homocysteine -> 4,5-dihydroxy-2,3-pentanedione + L-homocysteine  (cytosol)
   Genes: WP_001130194.1 or SEEE9845_RS28155
   MetaNetX MNXR4623

26. homoserine O-succinyltransferase, EC 2.3.1.46
   L-homoserine + Succinyl-CoA -> Coenzyme A + O-Succinyl-L-homoserine  (cytosol)
   Genes: 984220.3.4047.peg
   MetaNetX MNXR3051

27. RE3009C
   Phosphoadenosine phosphosulfate + Reduced thioredoxin -> 2 proton + adenosine 3,5-bismonophosphate(4-) + Sulfite + Oxidized thioredoxin  (cytosol)
   Genes: (SEEE9845_RS36165 and unknown gene) or WP_001676251.1
   MetaNetX MNXR83571

28. Serine acetyltransferase (EC 2.3.1.30)
   Acetyl-CoA + L-serine -> O-Acetyl-L-serine + Coenzyme A  (cytosol)
   Genes: 984220.3.1828_1.peg
   MetaNetX MNXR4808

29. L-Serine Ammonia-Lyase Ec:4.3.1.17
   L-serine -> Ammonium + Pyruvate  (cytosol)
   Genes: WP_000622076.1 or ((SEEE9845_RS24960 or SEEE9845_RS30040 or SEEE9845_RS36315 or SEEE9845_RS30785) and (SEEE9845_RS24960 or SEEE9845_RS30040 or SEEE9845_RS30785 or SEEE9845_RS36315))
   MetaNetX MNXR84190

Genes: WP_000154187.1, SEEE9845_RS39840, WP_001007166.1, SEEE9845_RS37465, WP_001543196.1, SEEE9845_RS34010, SEEE9845_RS37255, WP_000130274.1, 984220.3.2011_5.peg, 984220.3.3572_7.peg, WP_000612080.1, 984220.3.2730_18.peg, WP_000090727.1, SEEE9845_RS40135, 984220.3.4047.peg, SEEE9845_RS33120, SEEE9845_RS36910, 984220.3.596.peg, SEEE9845_RS32200, 984220.3.4055.peg, SEEE9845_RS38790, 984220.3.3301_18.peg, SEEE9845_RS36165, WP_001676251.1, WP_001130194.1, SEEE9845_RS28155, 984220.3.1828_1.peg, WP_000197216.1, SEEE9845_RS45755, SEEE9845_RS27495, WP_001237787.1, SEEE9845_RS42280, SEEE9845_RS26890, WP_000622076.1, SEEE9845_RS24960, SEEE9845_RS30040, SEEE9845_RS36315, SEEE9845_RS30785

Subsystem: Methionine and cysteine metabolism